Diaphorobacter-nitroreducens (paromita98/RECONSTRUCTION-OF-GENOME-SCALE-METABOLIC-MODEL): chitin degradation II (Vibrio)
Organism: Diaphorobacter nitroreducens
8 reactions and 1 gene.

1. chitobiose N-acetylglucosaminohydrolase, EC 3.2.1.52, 3.2.1.29, 3.2.1.30
   H2O + Chitobiose => 2 N-Acetyl-D-glucosamine  (cytosol)
   Genes: NZ_CP016278_1_148672_149556
   KEGG R00022, R06141; MetaNetX MNXR95628

2. beta-D-Galactosyl-1,4-beta-D-glucosylceramide N-acetylhexosaminohydrolase, EC 3.2.1.52, 3.2.1.29, 3.2.1.30
   H2O + GA2 => N-Acetyl-D-chondrosamine + LacCer  (cytosol)
   Genes: NZ_CP016278_1_148672_149556
   KEGG R03492, R06001; MetaNetX MNXR108207

3. Trihexosylceramide N-acetylhexosaminohydrolase, EC 3.2.1.52, 3.2.1.29, 3.2.1.30
   H2O + Globoside => N-Acetyl-D-chondrosamine + Trihexosylceramide  (cytosol)
   Genes: NZ_CP016278_1_148672_149556
   KEGG R04184, R05963; MetaNetX MNXR108717

4. N-Acetyl-D-galactosaminyl-(N-acetylneuraminyl)-D-galactosyl-D- glucosylceramide N-acetylhexosaminohydrolase, EC 3.2.1.52, 3.2.1.29, 3.2.1.30
   H2O + GM2 => N-Acetyl-D-chondrosamine + GM3  (cytosol)
   Genes: NZ_CP016278_1_148672_149556
   KEGG R04586, R06004; MetaNetX MNXR108983

5. chitobiose N-acetylglucosaminohydrolase, EC 3.2.1.52, 3.2.1.29, 3.2.1.30
   H2O + Chitobiose => 2 N-Acetyl-beta-D-glucosamine  (cytosol)
   Genes: NZ_CP016278_1_148672_149556

6. beta-D-Galactosyl-1,4-beta-D-glucosylceramide N-acetylhexosaminohydrolase, EC 3.2.1.52, 3.2.1.29, 3.2.1.30
   H2O + GA2 => LacCer + N-Acetyl-beta-D-galactosamine  (cytosol)
   Genes: NZ_CP016278_1_148672_149556

7. Trihexosylceramide N-acetylhexosaminohydrolase, EC 3.2.1.52, 3.2.1.29, 3.2.1.30
   H2O + Globoside => Trihexosylceramide + N-Acetyl-beta-D-galactosamine  (cytosol)
   Genes: NZ_CP016278_1_148672_149556

8. N-Acetyl-D-galactosaminyl-(N-acetylneuraminyl)-D-galactosyl-D- glucosylceramide N-acetylhexosaminohydrolase, EC 3.2.1.52, 3.2.1.29, 3.2.1.30
   H2O + GM2 => GM3 + N-Acetyl-beta-D-galactosamine  (cytosol)
   Genes: NZ_CP016278_1_148672_149556